Model Exported from COBRA Toolbox (hongzhonglu/yeast_GEM_multi_omics_analysis): Sphingolipid metabolism
Organism: Saccharomyces cerevisiae S288C
73 reactions and 5 genes.

1. IPS phospholipase C (r_0596)
   H2O + mannosylinositol phosphorylceramide A (C24) => ceramide-1 (C24) + mannose-1D-myo-inositol 1-phosphate  (cytoplasm)
   Genes: ISC1 [YER019W]

2. ceramide-1 hydroxylase (24C) (r_0260)
   ceramide-1 (C24) + H+ + NADPH + oxygen => ceramide-2' (C24) + H2O + NADP(+)  (cytoplasm)
   Genes: SCS7 [YMR272C]

3. dihydroceramidase (r_0340)
   lignoceric acid + sphinganine <=> ceramide-1 (C24) + H2O  (cytoplasm)
   Genes: YDC1 [YPL087W]
   Note: model.S(611,297) curated (PR #222)

4. IPS phospholipase C (r_0597)
   H2O + mannosylinositol phosphorylceramide A (C26) => ceramide-1 (C26) + mannose-1D-myo-inositol 1-phosphate  (cytoplasm)
   Genes: ISC1 [YER019W]

5. ceramide-1 hydroxylase (26C) (r_0262)
   ceramide-1 (C26) + H+ + NADPH + oxygen => ceramide-2' (C26) + H2O + NADP(+)  (cytoplasm)
   Genes: SCS7 [YMR272C]

6. dihydroceramidase (r_0341)
   cerotic acid + sphinganine <=> ceramide-1 (C26) + H2O  (cytoplasm)
   Genes: YDC1 [YPL087W]
   Note: model.S(611,298) curated (PR #222)

7. IPS phospholipase C (r_0598)
   H2O + mannosylinositol phosphorylceramide B' (C24) => ceramide-2' (C24) + mannose-1D-myo-inositol 1-phosphate  (cytoplasm)
   Genes: ISC1 [YER019W]

8. IPS phospholipase C (r_0599)
   H2O + mannosylinositol phosphorylceramide B' (C26) => ceramide-2' (C26) + mannose-1D-myo-inositol 1-phosphate  (cytoplasm)
   Genes: ISC1 [YER019W]

9. IPS phospholipase C (r_0600)
   H2O + mannosylinositol phosphorylceramide B (C24) => ceramide-2 (C24) + mannose-1D-myo-inositol 1-phosphate  (cytoplasm)
   Genes: ISC1 [YER019W]

10. ceramide-3 synthase (24C) (r_0267)
   ceramide-2 (C24) + H+ + NADPH + oxygen => ceramide-3 (C24) + H2O + NADP(+)  (cytoplasm)
   Genes: SCS7 [YMR272C]

11. ceramide-4 synthase (24C) (r_0269)
   ceramide-3 (C24) + H+ + NADPH + oxygen => ceramide-4 (C24) + H2O + NADP(+)  (cytoplasm)
   Genes: SCS7 [YMR272C]

12. dihydroceramidase (r_0342)
   ceramide-2 (C24) + H2O => lignoceric acid + phytosphingosine  (cytoplasm)
   Genes: YDC1 [YPL087W]
   Note: model.S(611,299) curated (PR #222)

13. phytoceramidase (r_0919)
   lignoceric acid + phytosphingosine => ceramide-2 (C24) + H2O  (cytoplasm)
   Genes: YPC1 [YBR183W]
   Note: model.S(611,708) curated (PR #222)

14. IPS phospholipase C (r_0601)
   H2O + mannosylinositol phosphorylceramide B (C26) => ceramide-2 (C26) + mannose-1D-myo-inositol 1-phosphate  (cytoplasm)
   Genes: ISC1 [YER019W]

15. ceramide-3 synthase (26C) (r_0268)
   ceramide-2 (C26) + H+ + NADPH + oxygen => ceramide-3 (C26) + H2O + NADP(+)  (cytoplasm)
   Genes: SCS7 [YMR272C]

16. ceramide-4 synthase (26C) (r_0270)
   ceramide-3 (C26) + H+ + NADPH + oxygen => ceramide-4 (C26) + H2O + NADP(+)  (cytoplasm)
   Genes: SCS7 [YMR272C]

17. dihydroceramidase (r_0343)
   ceramide-2 (C26) + H2O => cerotic acid + phytosphingosine  (cytoplasm)
   Genes: YDC1 [YPL087W]
   Note: model.S(611,300) curated (PR #222)

18. IPS phospholipase C (r_0602)
   H2O + mannosylinositol phosphorylceramide C (C24) => ceramide-3 (C24) + mannose-1D-myo-inositol 1-phosphate  (cytoplasm)
   Genes: ISC1 [YER019W]

19. IPS phospholipase C (r_0603)
   H2O + mannosylinositol phosphorylceramide C (C26) => ceramide-3 (C26) + mannose-1D-myo-inositol 1-phosphate  (cytoplasm)
   Genes: ISC1 [YER019W]

20. IPS phospholipase C (r_0604)
   H2O + mannosylinositol phosphorylceramide D (C24) => ceramide-4 (C24) + mannose-1D-myo-inositol 1-phosphate  (cytoplasm)
   Genes: ISC1 [YER019W]

21. IPS phospholipase C (r_0605)
   H2O + mannosylinositol phosphorylceramide D (C26) => ceramide-4 (C26) + mannose-1D-myo-inositol 1-phosphate  (cytoplasm)
   Genes: ISC1 [YER019W]

22. IPS phospholipase C (r_0606)
   H2O + inositol phosphomannosylinositol phosphoceramide A (C24) => ceramide-1 (C24) + mannose-(1D-myo-inositol 1-phosphate)2  (cytoplasm)
   Genes: ISC1 [YER019W]

23. IPS phospholipase C (r_0607)
   H2O + inositol phosphomannosylinositol phosphoceramide A (C26) => ceramide-1 (C26) + mannose-(1D-myo-inositol 1-phosphate)2  (cytoplasm)
   Genes: ISC1 [YER019W]

24. IPS phospholipase C (r_0608)
   H2O + inositol phosphomannosylinositol phosphoceramide B' (C24) => ceramide-2' (C24) + mannose-(1D-myo-inositol 1-phosphate)2  (cytoplasm)
   Genes: ISC1 [YER019W]

25. IPS phospholipase C (r_0609)
   H2O + inositol phosphomannosylinositol phosphoceramide B' (C26) => ceramide-2' (C26) + mannose-(1D-myo-inositol 1-phosphate)2  (cytoplasm)
   Genes: ISC1 [YER019W]

26. IPS phospholipase C (r_0610)
   H2O + inositol phosphomannosylinositol phosphoceramide B (C24) => ceramide-2 (C24) + mannose-(1D-myo-inositol 1-phosphate)2  (cytoplasm)
   Genes: ISC1 [YER019W]

27. IPS phospholipase C (r_0611)
   H2O + inositol phosphomannosylinositol phosphoceramide B (C26) => ceramide-2 (C26) + mannose-(1D-myo-inositol 1-phosphate)2  (cytoplasm)
   Genes: ISC1 [YER019W]

28. IPS phospholipase C (r_0612)
   H2O + inositol phosphomannosylinositol phosphoceramide C (C24) => ceramide-3 (C24) + mannose-(1D-myo-inositol 1-phosphate)2  (cytoplasm)
   Genes: ISC1 [YER019W]

29. IPS phospholipase C (r_0613)
   H2O + inositol phosphomannosylinositol phosphoceramide C (C26) => ceramide-3 (C26) + mannose-(1D-myo-inositol 1-phosphate)2  (cytoplasm)
   Genes: ISC1 [YER019W]

30. IPS phospholipase C (r_0614)
   H2O + inositol phosphomannosylinositol phosphoceramide D (C24) => ceramide-4 (C24) + mannose-(1D-myo-inositol 1-phosphate)2  (cytoplasm)
   Genes: ISC1 [YER019W]

31. IPS phospholipase C (r_0615)
   H2O + inositol phosphomannosylinositol phosphoceramide D (C26) => ceramide-4 (C26) + mannose-(1D-myo-inositol 1-phosphate)2  (cytoplasm)
   Genes: ISC1 [YER019W]

32. IPS phospholipase C (r_0616)
   H2O + inositol-P-ceramide A (C24) => 1D-myo-inositol 3-phosphate + ceramide-1 (C24) + 2 H+  (cytoplasm)
   Genes: ISC1 [YER019W]
   Note: model.S(606,481) curated (PR #222)

33. IPS phospholipase C (r_0617)
   H2O + inositol-P-ceramide A (C26) => 1D-myo-inositol 3-phosphate + ceramide-1 (C26) + 2 H+  (cytoplasm)
   Genes: ISC1 [YER019W]
   Note: model.S(606,482) curated (PR #222)

34. IPS phospholipase C (r_0618)
   H2O + inositol-P-ceramide B' (C24) => 1D-myo-inositol 3-phosphate + ceramide-2' (C24) + 2 H+  (cytoplasm)
   Genes: ISC1 [YER019W]
   Note: model.S(606,483) curated (PR #222)

35. IPS phospholipase C (r_0619)
   H2O + inositol-P-ceramide B' (C26) => 1D-myo-inositol 3-phosphate + ceramide-2' (C26) + 2 H+  (cytoplasm)
   Genes: ISC1 [YER019W]
   Note: model.S(606,484) curated (PR #222)

36. IPS phospholipase C (r_0620)
   H2O + inositol-P-ceramide B (C24) => 1D-myo-inositol 3-phosphate + ceramide-2 (C24) + 2 H+  (cytoplasm)
   Genes: ISC1 [YER019W]
   Note: model.S(606,485) curated (PR #222)

37. IPS phospholipase C (r_0621)
   H2O + inositol-P-ceramide B (C26) => 1D-myo-inositol 3-phosphate + ceramide-2 (C26) + 2 H+  (cytoplasm)
   Genes: ISC1 [YER019W]
   Note: model.S(606,486) curated (PR #222)

38. IPS phospholipase C (r_0622)
   H2O + inositol-P-ceramide C (C24) => 1D-myo-inositol 3-phosphate + ceramide-3 (C24) + 2 H+  (cytoplasm)
   Genes: ISC1 [YER019W]
   Note: model.S(606,487) curated (PR #222)

39. IPS phospholipase C (r_0623)
   H2O + inositol-P-ceramide C (C26) => 1D-myo-inositol 3-phosphate + ceramide-3 (C26) + 2 H+  (cytoplasm)
   Genes: ISC1 [YER019W]
   Note: model.S(606,488) curated (PR #222)

40. IPS phospholipase C (r_0624)
   H2O + inositol-P-ceramide D (C24) => 1D-myo-inositol 3-phosphate + ceramide-4 (C24) + 2 H+  (cytoplasm)
   Genes: ISC1 [YER019W]
   Note: model.S(606,489) curated (PR #222)

41. IPS phospholipase C (r_0625)
   H2O + inositol-P-ceramide D (C26) => 1D-myo-inositol 3-phosphate + ceramide-4 (C26) + 2 H+  (cytoplasm)
   Genes: ISC1 [YER019W]
   Note: model.S(606,490) curated (PR #222)

42. IPS phospholipase C (r_0626)
   H2O + mannosylinositol phosphorylceramide A (C24) => ceramide-1 (C24) + mannose-1D-myo-inositol 1-phosphate  (cytoplasm)
   Genes: ISC1 [YER019W]

43. IPS phospholipase C (r_0627)
   H2O + mannosylinositol phosphorylceramide A (C26) => ceramide-1 (C26) + mannose-1D-myo-inositol 1-phosphate  (cytoplasm)
   Genes: ISC1 [YER019W]

44. IPS phospholipase C (r_0628)
   H2O + mannosylinositol phosphorylceramide B' (C24) => ceramide-2' (C24) + mannose-1D-myo-inositol 1-phosphate  (cytoplasm)
   Genes: ISC1 [YER019W]

45. IPS phospholipase C (r_0629)
   H2O + mannosylinositol phosphorylceramide B' (C26) => ceramide-2' (C26) + mannose-1D-myo-inositol 1-phosphate  (cytoplasm)
   Genes: ISC1 [YER019W]

46. IPS phospholipase C (r_0630)
   H2O + mannosylinositol phosphorylceramide B (C24) => ceramide-2 (C24) + mannose-1D-myo-inositol 1-phosphate  (cytoplasm)
   Genes: ISC1 [YER019W]

47. IPS phospholipase C (r_0631)
   H2O + mannosylinositol phosphorylceramide B (C26) => ceramide-2 (C26) + mannose-1D-myo-inositol 1-phosphate  (cytoplasm)
   Genes: ISC1 [YER019W]

48. IPS phospholipase C (r_0632)
   H2O + mannosylinositol phosphorylceramide C (C24) => ceramide-3 (C24) + mannose-1D-myo-inositol 1-phosphate  (cytoplasm)
   Genes: ISC1 [YER019W]

49. IPS phospholipase C (r_0633)
   H2O + mannosylinositol phosphorylceramide C (C26) => ceramide-3 (C26) + mannose-1D-myo-inositol 1-phosphate  (cytoplasm)
   Genes: ISC1 [YER019W]

50. IPS phospholipase C (r_0634)
   H2O + mannosylinositol phosphorylceramide D (C24) => ceramide-4 (C24) + mannose-1D-myo-inositol 1-phosphate  (cytoplasm)
   Genes: ISC1 [YER019W]

51. IPS phospholipase C (r_0635)
   H2O + mannosylinositol phosphorylceramide D (C26) => ceramide-4 (C26) + mannose-1D-myo-inositol 1-phosphate  (cytoplasm)
   Genes: ISC1 [YER019W]

52. IPS phospholipase C (r_0636)
   H2O + inositol phosphomannosylinositol phosphoceramide A (C24) => ceramide-1 (C24) + mannose-(1D-myo-inositol 1-phosphate)2  (cytoplasm)
   Genes: ISC1 [YER019W]

53. IPS phospholipase C (r_0637)
   H2O + inositol phosphomannosylinositol phosphoceramide A (C26) => ceramide-1 (C26) + mannose-(1D-myo-inositol 1-phosphate)2  (cytoplasm)
   Genes: ISC1 [YER019W]

54. IPS phospholipase C (r_0638)
   H2O + inositol phosphomannosylinositol phosphoceramide B' (C24) => ceramide-2' (C24) + mannose-(1D-myo-inositol 1-phosphate)2  (cytoplasm)
   Genes: ISC1 [YER019W]

55. IPS phospholipase C (r_0639)
   H2O + inositol phosphomannosylinositol phosphoceramide B' (C26) => ceramide-2' (C26) + mannose-(1D-myo-inositol 1-phosphate)2  (cytoplasm)
   Genes: ISC1 [YER019W]

56. IPS phospholipase C (r_0640)
   H2O + inositol phosphomannosylinositol phosphoceramide B (C24) => ceramide-2 (C24) + mannose-(1D-myo-inositol 1-phosphate)2  (cytoplasm)
   Genes: ISC1 [YER019W]

57. IPS phospholipase C (r_0641)
   H2O + inositol phosphomannosylinositol phosphoceramide B (C26) => ceramide-2 (C26) + mannose-(1D-myo-inositol 1-phosphate)2  (cytoplasm)
   Genes: ISC1 [YER019W]

58. IPS phospholipase C (r_0642)
   H2O + inositol phosphomannosylinositol phosphoceramide C (C24) => ceramide-3 (C24) + mannose-(1D-myo-inositol 1-phosphate)2  (cytoplasm)
   Genes: ISC1 [YER019W]

59. IPS phospholipase C (r_0643)
   H2O + inositol phosphomannosylinositol phosphoceramide C (C26) => ceramide-3 (C26) + mannose-(1D-myo-inositol 1-phosphate)2  (cytoplasm)
   Genes: ISC1 [YER019W]

60. IPS phospholipase C (r_0644)
   H2O + inositol phosphomannosylinositol phosphoceramide D (C24) => ceramide-4 (C24) + mannose-(1D-myo-inositol 1-phosphate)2  (cytoplasm)
   Genes: ISC1 [YER019W]

61. IPS phospholipase C (r_0645)
   H2O + inositol phosphomannosylinositol phosphoceramide D (C26) => ceramide-4 (C26) + mannose-(1D-myo-inositol 1-phosphate)2  (cytoplasm)
   Genes: ISC1 [YER019W]

62. IPS phospholipase C (r_0646)
   H2O + inositol-P-ceramide A (C24) => 1D-myo-inositol 1-phosphate + ceramide-1 (C24) + 2 H+  (cytoplasm)
   Genes: ISC1 [YER019W]
   Note: model.S(602,511) curated (PR #222)

63. IPS phospholipase C (r_0647)
   H2O + inositol-P-ceramide A (C26) => 1D-myo-inositol 1-phosphate + ceramide-1 (C26) + 2 H+  (cytoplasm)
   Genes: ISC1 [YER019W]
   Note: model.S(602,512) curated (PR #222)

64. IPS phospholipase C (r_0648)
   H2O + inositol-P-ceramide B' (C24) => 1D-myo-inositol 1-phosphate + ceramide-2' (C24) + 2 H+  (cytoplasm)
   Genes: ISC1 [YER019W]
   Note: model.S(602,513) curated (PR #222)

65. IPS phospholipase C (r_0649)
   H2O + inositol-P-ceramide B' (C26) => 1D-myo-inositol 1-phosphate + ceramide-2' (C26) + 2 H+  (cytoplasm)
   Genes: ISC1 [YER019W]
   Note: model.S(602,514) curated (PR #222)

66. IPS phospholipase C (r_0650)
   H2O + inositol-P-ceramide B (C24) => 1D-myo-inositol 1-phosphate + ceramide-2 (C24) + 2 H+  (cytoplasm)
   Genes: ISC1 [YER019W]
   Note: model.S(602,515) curated (PR #222)

67. IPS phospholipase C (r_0651)
   H2O + inositol-P-ceramide B (C26) => 1D-myo-inositol 1-phosphate + ceramide-2 (C26) + 2 H+  (cytoplasm)
   Genes: ISC1 [YER019W]
   Note: model.S(602,516) curated (PR #222)

68. IPS phospholipase C (r_0652)
   H2O + inositol-P-ceramide C (C24) => 1D-myo-inositol 1-phosphate + ceramide-3 (C24) + 2 H+  (cytoplasm)
   Genes: ISC1 [YER019W]
   Note: model.S(602,517) curated (PR #222)

69. IPS phospholipase C (r_0653)
   H2O + inositol-P-ceramide C (C26) => 1D-myo-inositol 1-phosphate + ceramide-3 (C26) + 2 H+  (cytoplasm)
   Genes: ISC1 [YER019W]
   Note: model.S(602,518) curated (PR #222)

70. IPS phospholipase C (r_0654)
   H2O + inositol-P-ceramide D (C24) => 1D-myo-inositol 1-phosphate + ceramide-4 (C24) + 2 H+  (cytoplasm)
   Genes: ISC1 [YER019W]
   Note: model.S(602,519) curated (PR #222)

71. IPS phospholipase C (r_0655)
   H2O + inositol-P-ceramide D (C26) => 1D-myo-inositol 1-phosphate + ceramide-4 (C26) + 2 H+  (cytoplasm)
   Genes: ISC1 [YER019W]
   Note: model.S(602,520) curated (PR #222)

72. 2-Propyn-1-al:NAD+ oxidoreductase (r_4295)
   H2O + NAD + 2-Propynal <=> 2 H+ + NADH + Propynoate  (cytoplasm)
   Genes: HFD1 [YMR110C]
   Note: added after new annotation (PR #142)

73. 3alpha,7alpha-Dihydroxy-5beta-cholestan-26-al:NAD+ oxidoreductase (r_4300)
   H2O + NAD + 3alpha,7alpha-Dihydroxy-5beta-cholestan-26-al <=> 2 H+ + NADH + 3alpha,7alpha-Dihydroxy-5beta-cholestanate  (cytoplasm)
   Genes: HFD1 [YMR110C]
   Note: added after new annotation (PR #142)